One subsystem of blankName (saracardoso/Metabolic_Models), a genome-scale metabolic model of Homo sapiens: 455 reactions and 65 genes (part 2 of 3).

162. Fatty Acid Beta Oxidation (C16->C16Oh), Mitochondrial
   FAD + H2O + palmitoyl-CoA => FADH2 + 3-Hydroxyhexadecanoyl Coenzyme A  (mitochondria)
   Genes: ACADVL and HADHA
   Evidence: PMID 9510849, 10657369

163. Transport of 3-Hydroxyhexadecanoylcoa from Mitochondria into the Cytosol
   3-Hydroxyhexadecanoyl Coenzyme A [mitochondria] <=> 3-Hydroxyhexadecanoyl Coenzyme A [cytosol]
   Genes: DBI
   Evidence: PMID 20511713, 11859412, 16908521, 8001684

164. Fatty Acid Beta Oxidation (C18->C18Oh), Mitochondrial
   FAD + H2O + stearoyl-CoA => FADH2 + (S)-3-Hydroxyoctadecanoyl Coenzyme A  (mitochondria)
   Genes: ACADVL and HADHA
   Evidence: PMID 11751554

165. Transport of (S)-3-Hydroxyoctadecanoyl Coenzyme A from Mitochondria into the Cytosol
   (S)-3-Hydroxyoctadecanoyl Coenzyme A [mitochondria] <=> (S)-3-Hydroxyoctadecanoyl Coenzyme A [cytosol]
   Genes: DBI
   Evidence: PMID 20511713, 11859412, 16908521, 8001684

166. Beta Oxidation of Fatty Acid, EC 4.2.1.74
   CoA + dihomo-gamma-linolenoyl-CoA + FAD + H2O + NAD+ => acetyl-CoA + FADH2 + gamma-linolenoyl-CoA + H+ + NADH  (mitochondria)
   Genes: ACADM or ACADS Closed in the default model.

167. Beta Oxidation of Fatty Acid, EC 4.2.1.74
   5 CoA + gamma-linolenoyl-CoA + 5 H2O + 5 NAD+ + 2 O2 => 5 acetyl-CoA + 5 H+ + 2 H2O2 + 5 NADH + octanoyl-CoA  (mitochondria)
   Genes: ACADM or ACADS Closed in the default model.

168. Fatty Acid Beta Oxidation (C18:3->C16:3), Mitochondrial
   CoA + FAD + gamma-linolenoyl-CoA + H2O + NAD+ => acetyl-CoA + FADH2 + H+ + NADH + 4,7,10-Hexadecatrienoyl Coenzyme A  (mitochondria)
   Genes: ACADVL and HADHA and HADHB
   Evidence: PMID 20195903, 20490924, 17143551

169. Fatty Acid Beta Oxidation (C16:3->C16:4), Mitochondrial
   FAD + 4,7,10-Hexadecatrienoyl Coenzyme A => FADH2 + 2,4,7,10-Hexadecatetraenoyl Coenzyme A  (mitochondria)
   Genes: ACADVL
   Evidence: PMID 17374501

170. Fatty Acid Beta Oxidation (C16:4->C16:3), Mitochondrial
   H+ + NADPH + 2,4,7,10-Hexadecatetraenoyl Coenzyme A => NADP+ + 3,7,10-Hexadecatrienoyl Coenzyme A  (mitochondria)
   Genes: DECR1
   Evidence: PMID 7818482

171. Isomerization (C16:3), Mitochondrial
   3,7,10-Hexadecatrienoyl Coenzyme A => 2,7,10-Hexadecatrienoyl Coenzyme A  (mitochondria)
   Genes: ECI1
   Evidence: PMID 15351645

172. Fatty Acid Beta Oxidation (C16:3->C14:2), Mitochondrial
   CoA + H2O + NAD+ + 2,7,10-Hexadecatrienoyl Coenzyme A => acetyl-CoA + H+ + NADH + 5,8-Tetradecadienoyl Coenzyme A  (mitochondria)
   Genes: HADHA and HADHB
   Evidence: PMID 20195903, 20490924, 17143551

173. Fatty Acid Beta Oxidation (C14:2->C12:2), Mitochondrial
   CoA + FAD + H2O + NAD+ + 5,8-Tetradecadienoyl Coenzyme A => acetyl-CoA + FADH2 + H+ + NADH + 3,6-Dodecadienoyl Coenzyme A  (mitochondria)
   Genes: ACADVL and HADHA and HADHB
   Evidence: PMID 20195903, 20490924, 17143551

174. Isomerization (C12:2), Mitochondrial
   3,6-Dodecadienoyl Coenzyme A => 2,6-Dodecadienoyl Coenzyme A  (mitochondria)
   Genes: ECI1
   Evidence: PMID 15351645

175. Fatty Acid Beta Oxidation (C12:2->C10:1), Mitochondrial
   CoA + H2O + NAD+ + 2,6-Dodecadienoyl Coenzyme A => 4-cis-decenoyl-CoA + acetyl-CoA + H+ + NADH  (mitochondria)
   Genes: ECHS1 and HADH and ACAA2
   Evidence: PMID 20195903, 20490924, 17143551

176. Acyl Coenzyme A Oxidase, EC 1.3.3.6
   4-cis-decenoyl-CoA + O2 => 2-trans-4-cis-decadienoyl-CoA + H2O2  (mitochondria)
   Genes: ACOX1
   Evidence: PMID 11356164, 7775433 Closed in the default model.

177. Reduction (C10:2->C10:1), Mitochondrial
   2-trans-4-cis-decadienoyl-CoA + H+ + NADPH => NADP+ + trans-3-decenoyl-CoA  (mitochondria)
   Genes: DECR1
   Evidence: PMID 7818482

178. Beta Oxidation Fatty Acid, EC 4.2.1.74
   (8Z,11Z,14Z,17Z)-eicosatetraenoyl-CoA + CoA + FAD + H2O + NAD+ => (6Z,9Z,12Z,15Z)-octadecatetraenoyl-CoA + acetyl-CoA + FADH2 + H+ + NADH  (mitochondria)
   Genes: ACADM or ACADS

179. Beta Oxidation of Fatty Acid, EC 4.2.1.74
   (6Z,9Z,12Z,15Z)-octadecatetraenoyl-CoA + 5 CoA + FAD + 5 H2O + 5 NAD+ => 5 acetyl-CoA + FADH2 + 5 H+ + 5 NADH + octanoyl-CoA  (mitochondria)
   Genes: ACADM or ACADS Closed in the default model.

180. Fatty Acid Beta Oxidation (C18:4->C16:4), Mitochondrial
   (6Z,9Z,12Z,15Z)-octadecatetraenoyl-CoA + CoA + FAD + H2O + NAD+ => acetyl-CoA + FADH2 + H+ + NADH + 4,7,10,13-Hexadecatetraenoyl Coenzyme A  (mitochondria)
   Genes: ACADVL and HADHA and HADHB
   Evidence: PMID 20195903, 20490924, 17143551

181. Fatty Acid Beta Oxidation (C16:4->C16:5), Mitochondrial
   FAD + 4,7,10,13-Hexadecatetraenoyl Coenzyme A => FADH2 + 2,4,7,10,13-Hexadecapentaenoyl Coenzyme A  (mitochondria)
   Genes: ACADVL
   Evidence: PMID 17374501

182. Fatty Acid Beta Oxidation (C16:5->C16:4), Mitochondrial
   H+ + NADPH + 2,4,7,10,13-Hexadecapentaenoyl Coenzyme A => NADP+ + 3,7,10,13-Hexadecatetraenoyl Coenzyme A  (mitochondria)
   Genes: DECR1
   Evidence: PMID 7818482

183. Isomerization (C16:4), Mitochondrial
   3,7,10,13-Hexadecatetraenoyl Coenzyme A => 2,7,10,13-Hexadecatetraenoyl Coenzyme A  (mitochondria)
   Genes: ECI1
   Evidence: PMID 15351645

184. Fatty Acid Beta Oxidation (C16:4->C14:3), Mitochondrial
   CoA + H2O + NAD+ + 2,7,10,13-Hexadecatetraenoyl Coenzyme A => acetyl-CoA + H+ + NADH + 5,8,11-Tetradecatrienoyl Coenzyme A  (mitochondria)
   Genes: HADHA and HADHB
   Evidence: PMID 20195903, 20490924, 17143551

185. Beta Oxidation of Long Chain Fatty Acid, EC 4.2.1.74
   (7Z,10Z,13Z,16Z)-docosatetraenoyl-CoA + CoA + FAD + H2O + NAD+ => acetyl-CoA + arachidonyl-CoA + FADH2 + H+ + NADH  (mitochondria)
   Genes: ACADM or ACADS Closed in the default model.

186. Beta Oxidation of Long Chain Fatty Acid, EC 1.3.99.3
   arachidonyl-CoA + 9 CoA + 5 FAD + 9 H2O + 9 NAD+ => 10 acetyl-CoA + 5 FADH2 + 9 H+ + 9 NADH  (mitochondria)
   Genes: ACADM or ACADS
   Evidence: PMID 2565344, 3035565 Closed in the default model.

187. Beta Oxidation of Long Chain Fatty Acid, EC 4.2.1.74
   (4Z,7Z,10Z,13Z,16Z)-docosapentaenoyl-CoA + CoA + H2O + NAD+ + O2 => (5Z,8Z,11Z,14Z,17Z)-eicosapentaenoyl-CoA + acetyl-CoA + H+ + H2O2 + NADH  (mitochondria)
   Genes: ACADM or ACADS

188. Beta Oxidation of Fatty Acid, EC 4.2.1.74
   (5Z,8Z,11Z,14Z,17Z)-eicosapentaenoyl-CoA + CoA + H2O + NAD+ => (6Z,9Z,12Z,15Z)-octadecatetraenoyl-CoA + acetyl-CoA + H+ + NADH  (mitochondria)
   Genes: ACADM or ACADS

189. Beta Oxidation of Long Chain Fatty Acid, EC 4.2.1.74
   (4Z,7Z,10Z,13Z,16Z,19Z)-docosahexaenoyl-CoA + CoA + H2O + NAD+ => (5Z,8Z,11Z,14Z,17Z)-eicosapentaenoyl-CoA + acetyl-CoA + H+ + NADH  (mitochondria)
   Genes: ACADM or ACADS
   Evidence: PMID 2565344, 3035565 Closed in the default model.

190. Beta Oxidation of Long Chain Fatty Acid, EC 4.2.1.74
   (15Z)-tetracosenoyl-CoA + 3 CoA + 3 H2O + 3 NAD+ + 3 O2 => 3 acetyl-CoA + 3 H+ + 3 H2O2 + 3 NADH + oleoyl-CoA  (peroxisome)
   Genes: (ACAA1 and HSD17B4 and ACOX1) or (ACAA1 and EHHADH and ACOX1)

191. Acetyl Coenzyme A C-Acyltransferase, EC 2.3.1.16
   3-oxo-all-cis-6,9,12,15,18-tetracosapentaenoyl-CoA + CoA + 2 H+ <=> acetyl-CoA + (7Z,10Z,13Z,16Z)-docosatetraenoyl-CoA  (peroxisome)
   Genes: ACAA1
   Evidence: PMID 11734209

192. Beta Oxidation of Long Chain Fatty Acid, EC 4.2.1.74
   CoA + H2O + NAD+ + O2 + (7Z,10Z,13Z,16Z)-docosatetraenoyl-CoA => acetyl-CoA + arachidonyl-CoA + H+ + H2O2 + NADH  (peroxisome)
   Genes: (ACAA1 and HSD17B4 and ACOX1) or (ACAA1 and EHHADH and ACOX1)

193. Palmitoyl Coenzyme A:L-Carnitine O-Palmitoyltransferase, EC 2.3.1.21
   arachidonyl-CoA + L-carnitine => CoA + arachidonyl-carnitine  (peroxisome)
   Genes: CPT1A and CPT2
   Evidence: PMID 1735445, 1988962, 2355017, 6361812, 7892212

194. Beta Oxidation of Long Chain Fatty Acid, EC 4.2.1.74
   (9Z,12Z,15Z,18Z)-tetracosatetraenoyl-CoA + CoA + H2O + NAD+ + O2 => acetyl-CoA + H+ + H2O2 + NADH + (7Z,10Z,13Z,16Z)-docosatetraenoyl-CoA  (peroxisome)
   Genes: (ACAA1 and HSD17B4 and ACOX1) or (ACAA1 and EHHADH and ACOX1)

195. Beta Oxidation of Long Chain Fatty Acid, EC 4.2.1.74
   (9Z,12Z,15Z,18Z,21Z)-tetracosapentaenoyl-CoA + CoA + H2O + NAD+ + O2 => acetyl-CoA + H+ + H2O2 + NADH + (7Z,10Z,13Z,16Z,19Z)-docosapentaenoyl-CoA  (peroxisome)
   Genes: (ACAA1 and HSD17B4 and ACOX1) or (ACAA1 and EHHADH and ACOX1)

196. Beta Oxidation of Long Chain Fatty Acid, EC 4.2.1.74
   (6Z,9Z,12Z,15Z,18Z)-tetracosapentaenoyl-CoA + CoA + H2O + NAD+ + O2 => (4Z,7Z,10Z,13Z,16Z)-docosapentaenoyl-CoA + acetyl-CoA + H+ + H2O2 + NADH  (peroxisome)
   Genes: (ACAA1 and HSD17B4 and ACOX1) or (ACAA1 and EHHADH and ACOX1)

197. Beta Oxidation of Long Chain Fatty Acid, EC 4.2.1.74
   (4Z,7Z,10Z,13Z,16Z)-docosapentaenoyl-CoA + CoA + H2O + NAD+ + O2 => acetyl-CoA + H+ + H2O2 + NADH + (5Z,8Z,11Z,14Z,17Z)-eicosapentaenoyl-CoA  (peroxisome)
   Genes: (ACAA1 and HSD17B4 and ACOX1) or (ACAA1 and EHHADH and ACOX1)

198. Beta Oxidation of Long Chain Fatty Acid, EC 4.2.1.74
   CoA + H2O + NAD+ + (5Z,8Z,11Z,14Z,17Z)-eicosapentaenoyl-CoA => acetyl-CoA + H+ + NADH + (6Z,9Z,12Z,15Z)-octadecatetraenoyl-CoA  (peroxisome)
   Genes: (ACAA1 and EHHADH and ACOX1) or (ACAA1 and HSD17B4 and ACOX1)

199. Beta Oxidation of Long Chain Fatty Acid, EC 4.2.1.74
   5 CoA + 5 H2O + 5 NAD+ + O2 + (6Z,9Z,12Z,15Z)-octadecatetraenoyl-CoA => 5 acetyl-CoA + 5 H+ + H2O2 + 5 NADH + octanoyl-CoA  (peroxisome)
   Genes: (ACAA1 and HSD17B4 and ACOX1) or (ACAA1 and EHHADH and ACOX1)

200. Fatty Acid Beta Oxidation (C8->C6), Peroxisomal
   CoA + H2O + NAD+ + O2 + octanoyl-CoA => acetyl-CoA + H+ + H2O2 + hexanoyl-CoA + NADH  (peroxisome)
   Genes: ACAA1 and EHHADH and HSD17B4 and ACOX1
   Evidence: PMID 11411544

201. Fatty Acid Beta Oxidation (C6->C4), Peroxisomal
   CoA + H2O + hexanoyl-CoA + NAD+ + O2 => acetyl-CoA + butyryl-CoA + H+ + H2O2 + NADH  (peroxisome)
   Genes: ACAA1 and EHHADH and HSD17B4 and ACOX1
   Evidence: PMID 11356164

202. Acylcoa Hydrolase, Peroxisome
   H2O + hexanoyl-CoA => CoA + H+ + Hexanoate (N-C6:0)  (peroxisome) Closed in the default model.

203. Fatty Acid Beta Oxidation (C18:4->C16:4), Peroxisomal
   CoA + H2O + NAD+ + O2 + (6Z,9Z,12Z,15Z)-octadecatetraenoyl-CoA => acetyl-CoA + H+ + H2O2 + NADH + 4,7,10,13-Hexadecatetraenoyl Coenzyme A  (peroxisome)
   Genes: ACAA1 and EHHADH and HSD17B4 and ACOX1
   Evidence: PMID 20558530

204. Fatty Acid Beta Oxidation (C16:4->C16:5), Peroxisomal
   O2 + 4,7,10,13-Hexadecatetraenoyl Coenzyme A => H2O2 + 2,4,7,10,13-Hexadecapentaenoyl Coenzyme A  (peroxisome)
   Genes: ACOX1
   Evidence: PMID 18536048, 17458872

205. Fatty Acid Beta Oxidation (C16:5->C16:4), Peroxisomal
   H+ + NADPH + 2,4,7,10,13-Hexadecapentaenoyl Coenzyme A => NADP+ + 3,7,10,13-Hexadecatetraenoyl Coenzyme A  (peroxisome)
   Genes: DECR2
   Evidence: PMID 11514237

206. Isomerization (C16:4), Peroxisomal
   3,7,10,13-Hexadecatetraenoyl Coenzyme A => 2,7,10,13-Hexadecatetraenoyl Coenzyme A  (peroxisome)
   Genes: EHHADH or ECI2
   Evidence: PMID 1495956, 2303409, 10419495, 3582650

207. Fatty Acid Beta Oxidation (C16:4->C14:3), Peroxisomal
   CoA + H2O + NAD+ + 2,7,10,13-Hexadecatetraenoyl Coenzyme A => acetyl-CoA + H+ + NADH + 5,8,11-Tetradecatrienoyl Coenzyme A  (peroxisome)
   Genes: ACAA1 and EHHADH and HSD17B4
   Evidence: PMID 7876265, 20558530

208. Fatty Acid Beta Oxidation (C14:3->C12:3), Peroxisomal
   CoA + H2O + NAD+ + O2 + 5,8,11-Tetradecatrienoyl Coenzyme A => acetyl-CoA + H+ + H2O2 + NADH + 3,6,9-Dodecatrienoyl Coenzyme A  (peroxisome)
   Genes: ACAA1 and EHHADH and HSD17B4 and ACOX1
   Evidence: PMID 20558530

209. Isomerization (C12:3), Peroxisomal
   3,6,9-Dodecatrienoyl Coenzyme A => 2,6,9-Dodecatrienoyl Coenzyme A  (peroxisome)
   Genes: EHHADH or ECI2
   Evidence: PMID 1495956, 2303409, 10419495, 3582650

210. Fatty Acid Beta Oxidation (C12:3->C10:2), Peroxisomal
   CoA + H2O + NAD+ + 2,6,9-Dodecatrienoyl Coenzyme A => acetyl-CoA + H+ + NADH + 4,7-Decadienoyl Coenzyme A  (peroxisome)
   Genes: ACAA1 and EHHADH and HSD17B4
   Evidence: PMID 20558530, 20064629

211. Fatty Acid Beta Oxidation (C10:2->C10:3), Peroxisomal
   O2 + 4,7-Decadienoyl Coenzyme A => H2O2 + 2,4,7-Decatrienoyl Coenzyme A  (peroxisome)
   Genes: ACOX1
   Evidence: PMID 18536048, 17458872

212. Fatty Acid Beta Oxidation (C10:3->C10:2), Peroxisomal
   H+ + NADPH + 2,4,7-Decatrienoyl Coenzyme A => NADP+ + 3,7-Decadienoyl Coenzyme A  (peroxisome)
   Genes: DECR2
   Evidence: PMID 11514237

213. Isomerization (C10:2), Peroxisomal
   3,7-Decadienoyl Coenzyme A => 2,7-Decadienoyl Coenzyme A  (peroxisome)
   Genes: EHHADH or ECI2
   Evidence: PMID 1495956, 2303409, 10419495, 3582650

214. Fatty Acid Beta Oxidation (C10:2->C8:1), Peroxisomal
   CoA + H2O + NAD+ + 2,7-Decadienoyl Coenzyme A => acetyl-CoA + H+ + NADH + 5-Octenoyl Coenzyme A  (peroxisome)
   Genes: ACAA1 and EHHADH and HSD17B4
   Evidence: PMID 20558530

215. Fatty Acid Beta Oxidation (C8:1->C6:1), Peroxisomal
   CoA + H2O + NAD+ + O2 + 5-Octenoyl Coenzyme A => acetyl-CoA + H+ + H2O2 + NADH + 3-Hexenoyl Coenzyme A  (peroxisome)
   Genes: ACAA1 and EHHADH and HSD17B4 and ACOX1
   Evidence: PMID 20558530

216. Isomerization (C6:1), Peroxisomal
   3-Hexenoyl Coenzyme A => (2E)-hexenoyl-CoA  (peroxisome)
   Genes: EHHADH or ECI2
   Evidence: PMID 1495956, 2303409, 10419495, 3582650

217. Fatty Acid Beta Oxidation (C6:1->C4:0), Peroxisomal
   (2E)-hexenoyl-CoA + CoA + H2O + NAD+ => acetyl-CoA + butyryl-CoA + H+ + NADH  (peroxisome)
   Genes: ACAA1 and EHHADH and HSD17B4
   Evidence: PMID 20064629

218. Fatty Acid Beta Oxidation (C22:5->C22:6), Peroxisomal
   (4Z,7Z,10Z,13Z,16Z)-docosapentaenoyl-CoA + O2 => H2O2 + 2,4,7,10,13,16-Docosahexenoyl Coenzyme A  (peroxisome)
   Genes: ACOX1
   Evidence: PMID 18536048, 17458872

219. Fatty Acid Beta Oxidation (C22:6->C22:5), Peroxisomal
   H+ + NADPH + 2,4,7,10,13,16-Docosahexenoyl Coenzyme A => NADP+ + 3,7,10,13,16-Docosapentenoyl Coenzyme A  (peroxisome)
   Genes: DECR2
   Evidence: PMID 11514237

220. Isomerization (C22:5), Peroxisomal
   3,7,10,13,16-Docosapentenoyl Coenzyme A => 2,7,10,13,16-Docosapentenoyl Coenzyme A  (peroxisome)
   Genes: EHHADH or ECI2
   Evidence: PMID 1495956, 2303409, 10419495, 3582650

221. Fatty Acid Beta Oxidation (C22:5->C20:4), Peroxisomal
   CoA + H2O + NAD+ + 2,7,10,13,16-Docosapentenoyl Coenzyme A => acetyl-CoA + H+ + NADH + 5,8,11,14-Eicosatetraenoyl Coenzyme A  (peroxisome)
   Genes: ACAA1 and EHHADH and HSD17B4
   Evidence: PMID 20064629

222. Fatty Acid Beta Oxidation (C20:4->C20:5), Peroxisomal
   O2 + 5,8,11,14-Eicosatetraenoyl Coenzyme A => H2O2 + 2,5,8,11,14-Eicosapentaenoyl Coenzyme A  (peroxisome)
   Genes: ACOX1
   Evidence: PMID 18536048, 17458872

223. Fatty Acid Beta Oxidation (C20:5->C18:4), Peroxisomal
   CoA + H2O + NAD+ + 2,5,8,11,14-Eicosapentaenoyl Coenzyme A => acetyl-CoA + H+ + NADH + 3,6,9,12-Octadecatetraenoyl Coenzyme A  (peroxisome)
   Genes: ACAA1 and EHHADH and HSD17B4
   Evidence: PMID 20064629

224. Isomerization (C18:4), Peroxisomal
   3,6,9,12-Octadecatetraenoyl Coenzyme A => 2,6,9,12-Octadecatetraenoyl Coenzyme A  (peroxisome)
   Genes: EHHADH or ECI2
   Evidence: PMID 1495956, 2303409, 10419495, 3582650

225. Fatty Acid Beta Oxidation (C18:4->C16:3), Peroxisomal
   CoA + H2O + NAD+ + 2,6,9,12-Octadecatetraenoyl Coenzyme A => acetyl-CoA + H+ + NADH + 4,7,10-Hexadecatrienoyl Coenzyme A  (peroxisome)
   Genes: ACAA1 and EHHADH and HSD17B4
   Evidence: PMID 20064629

226. Fatty Acid Beta Oxidation (C16:3->C16:4), Peroxisomal
   O2 + 4,7,10-Hexadecatrienoyl Coenzyme A => H2O2 + 2,4,7,10-Hexadecatetraenoyl Coenzyme A  (peroxisome)
   Genes: ACOX1
   Evidence: PMID 18536048, 17458872

227. Fatty Acid Beta Oxidation (C16:4->C16:3), Peroxisomal
   H+ + NADPH + 2,4,7,10-Hexadecatetraenoyl Coenzyme A => NADP+ + 3,7,10-Hexadecatrienoyl Coenzyme A  (peroxisome)
   Genes: DECR2
   Evidence: PMID 11514237

228. Isomerization (C16:3), Peroxisomal
   3,7,10-Hexadecatrienoyl Coenzyme A => 2,7,10-Hexadecatrienoyl Coenzyme A  (peroxisome)
   Genes: EHHADH or ECI2
   Evidence: PMID 1495956, 2303409, 10419495, 3582650

229. Fatty Acid Beta Oxidation (C16:3->C14:2), Peroxisomal
   CoA + H2O + NAD+ + 2,7,10-Hexadecatrienoyl Coenzyme A => acetyl-CoA + H+ + NADH + 5,8-Tetradecadienoyl Coenzyme A  (peroxisome)
   Genes: ACAA1 and EHHADH and HSD17B4
   Evidence: PMID 20558530

230. Fatty Acid Beta Oxidation (C14:2->C12:2), Peroxisomal
   CoA + H2O + NAD+ + O2 + 5,8-Tetradecadienoyl Coenzyme A => acetyl-CoA + H+ + H2O2 + NADH + 3,6-Dodecadienoyl Coenzyme A  (peroxisome)
   Genes: ACAA1 and EHHADH and HSD17B4 and ACOX1
   Evidence: PMID 20558530

231. Isomerization (C12:2), Peroxisomal
   3,6-Dodecadienoyl Coenzyme A => 2,6-Dodecadienoyl Coenzyme A  (peroxisome)
   Genes: EHHADH or ECI2
   Evidence: PMID 1495956, 2303409, 10419495, 3582650

232. Fatty Acid Beta Oxidation (C12:2->C10:1), Peroxisomal
   CoA + H2O + NAD+ + 2,6-Dodecadienoyl Coenzyme A => 4-cis-decenoyl-CoA + acetyl-CoA + H+ + NADH  (peroxisome)
   Genes: ACAA1 and EHHADH and HSD17B4
   Evidence: PMID 20558530

233. RE1519X, EC 1.3.99.13
   4-cis-decenoyl-CoA + FAD => 2-trans-4-cis-decadienoyl-CoA + FADH2  (peroxisome)
   Genes: ACOX3 or ACOX1
   Evidence: PMID 10407780, 11356167, 8973539 Closed in the default model.

234. Fatty Acid Beta Oxidation (C10:2->C10:1), Peroxisomal
   2-trans-4-cis-decadienoyl-CoA + H+ + NADPH => NADP+ + trans-3-decenoyl-CoA  (peroxisome)
   Genes: DECR2
   Evidence: PMID 11514237 Closed in the default model.

235. Fatty Acid Beta Oxidation (C10:1->C10:2), Peroxisomal
   4-cis-decenoyl-CoA + O2 => 2-trans-4-cis-decadienoyl-CoA + H2O2  (peroxisome)
   Genes: ACOX1
   Evidence: PMID 18536048, 17458872

236. Beta Oxidation of Long Chain Fatty Acid, EC 4.2.1.74
   (6Z,9Z,12Z,15Z,18Z,21Z)-tetracosahexaenoyl-CoA + CoA + H2O + NAD+ + O2 => (4Z,7Z,10Z,13Z,16Z,19Z)-docosahexaenoyl-CoA + acetyl-CoA + H+ + H2O2 + NADH  (peroxisome)
   Genes: (ACAA1 and HSD17B4 and ACOX1) or (ACAA1 and EHHADH and ACOX1)

237. Beta Oxidation of Long Chain Fatty Acid, EC 4.2.1.74
   (4Z,7Z,10Z,13Z,16Z,19Z)-docosahexaenoyl-CoA + CoA + H2O + NAD+ => acetyl-CoA + H+ + NADH + (5Z,8Z,11Z,14Z,17Z)-eicosapentaenoyl-CoA  (peroxisome)
   Genes: (ACAA1 and HSD17B4 and ACOX1) or (ACAA1 and EHHADH and ACOX1)

238. Beta Oxidation of Long Chain Fatty Acid, EC 4.2.1.74
   CoA + H2O + hexacosanoyl-CoA + NAD+ + O2 => acetyl-CoA + H+ + H2O2 + NADH + tetracosanoyl-CoA  (peroxisome)
   Genes: (ACAA1 and HSD17B4 and ACOX1) or (ACAA1 and EHHADH and ACOX1)

239. Beta Oxidation of Long Chain Fatty Acid, EC 4.2.1.74
   2 CoA + 2 H2O + 2 NAD+ + 2 O2 + tetracosanoyl-CoA => 2 acetyl-CoA + eicosanoyl-CoA + 2 H+ + 2 H2O2 + 2 NADH  (peroxisome)
   Genes: (ACAA1 and HSD17B4 and ACOX1) or (ACAA1 and EHHADH and ACOX1)

240. Beta Oxidation of Long Chain Fatty Acid, EC 4.2.1.74
   CoA + eicosanoyl-CoA + H2O + NAD+ + O2 => acetyl-CoA + H+ + H2O2 + NADH + stearoyl-CoA  (peroxisome)
   Genes: (ACAA1 and HSD17B4 and ACOX1) or (ACAA1 and EHHADH and ACOX1)

241. Beta Oxidation of Long Chain Fatty Acid, EC 2.3.1.16
   CoA + H2O + NAD+ + O2 + stearoyl-CoA => acetyl-CoA + H+ + H2O2 + NADH + palmitoyl-CoA  (peroxisome)
   Genes: (ACAA1 and HSD17B4 and ACOX1) or (ACAA1 and EHHADH and ACOX1)

242. Beta Oxidation of Long Chain Fatty Acid, EC 4.2.1.74
   4 CoA + 4 H2O + 4 NAD+ + 4 O2 + palmitoyl-CoA => 4 acetyl-CoA + 4 H+ + 4 H2O2 + 4 NADH + octanoyl-CoA  (peroxisome)
   Genes: (ACAA1 and HSD17B4 and ACOX1) or (ACAA1 and EHHADH and ACOX1)

243. Palmitoyl Coenzyme A:L-Carnitine O-Palmitoyltransferase, EC 2.3.1.21
   L-carnitine + palmitoyl-CoA <=> CoA + L-palmitoylcarnitine  (peroxisome)
   Genes: CPT1A and CPT2
   Evidence: PMID 1735445, 1988962, 2355017, 6361812, 7892212

244. Fatty Acid Beta Oxidation (C16->C14), Peroxisomal
   CoA + H2O + NAD+ + O2 + palmitoyl-CoA => acetyl-CoA + H+ + H2O2 + myristoyl-CoA + NADH  (peroxisome)
   Genes: ACAA1 and EHHADH and HSD17B4 and ACOX1
   Evidence: PMID 11411544, 7876265

245. Fatty Acid Beta Oxidation (C14->C12), Peroxisomal
   CoA + H2O + myristoyl-CoA + NAD+ + O2 => acetyl-CoA + H+ + H2O2 + lauroyl-CoA + NADH  (peroxisome)
   Genes: ACAA1 and EHHADH and HSD17B4 and ACOX1
   Evidence: PMID 11411544

246. Fatty Acid Beta Oxidation (C12->C10), Peroxisomal
   CoA + H2O + lauroyl-CoA + NAD+ + O2 => acetyl-CoA + decanoyl-CoA + H+ + H2O2 + NADH  (peroxisome)
   Genes: ACAA1 and EHHADH and HSD17B4 and ACOX1
   Evidence: PMID 11411544

247. Fatty Acid Beta Oxidation (C10->C8), Peroxisomal
   CoA + decanoyl-CoA + H2O + NAD+ + O2 => acetyl-CoA + H+ + H2O2 + NADH + octanoyl-CoA  (peroxisome)
   Genes: ACAA1 and EHHADH and HSD17B4 and ACOX1
   Evidence: PMID 11411544

248. Fatty Acid Beta Oxidation (C24->C22), Peroxisomal
   CoA + H2O + NAD+ + O2 + tetracosanoyl-CoA => acetyl-CoA + docosanoyl-CoA + H+ + H2O2 + NADH  (peroxisome)
   Genes: ACAA1 and EHHADH and HSD17B4 and ACOX1
   Evidence: PMID 2117919

249. Fatty Acid Beta Oxidation (C22->C20), Peroxisomal
   CoA + docosanoyl-CoA + H2O + NAD+ + O2 => acetyl-CoA + eicosanoyl-CoA + H+ + H2O2 + NADH  (peroxisome)
   Genes: ACAA1 and EHHADH and HSD17B4 and ACOX1
   Evidence: PMID 11124748

250. Heptadecanoate Transport into the Mitochondria, EC 1.1.1.88
   heptadecanoylcarnitine [cytosol] <=> heptadecanoylcarnitine [mitochondria]
   Genes: SLC25A20
   Evidence: PMID 14598172

251. Lecithin-Cholesterol Acyltransferase, EC 2.3.1.43
   cholesterol + PC-LD pool => cholesterol-ester pool + 2-lysolecithin pool  (extracellular)
   Genes: LCAT
   Evidence: PMID 11435418, 11966470

252. Transport into the Mitochondria (Carnitine), EC 4.4.1.5
   (6Z,9Z)-octadecadienoylcarnitine [cytosol] <=> (6Z,9Z)-octadecadienoylcarnitine [mitochondria]
   Genes: SLC25A20

253. Transport into the Mitochondria (Carnitine)
   linoleic-carnitine [cytosol] <=> linoleic-carnitine [mitochondria]
   Genes: SLC25A20

254. Transport into the Mitochondria (Carnitine)
   gamma-linolenoylcarnitine [cytosol] <=> gamma-linolenoylcarnitine [mitochondria]
   Genes: SLC25A20

255. Transport into the Cytosol from Peroxisome (Carnitine)
   O-propanoylcarnitine [peroxisome] => O-propanoylcarnitine [cytosol]
   Evidence: PMID 7654220 Closed in the default model.

256. Transport into the Mitochondria from Cytosol (Carnitine)
   O-propanoylcarnitine [cytosol] <=> O-propanoylcarnitine [mitochondria]
   Genes: SLC25A20
   Evidence: PMID 7654220

257. Pentadecanoate Transport into the Mitochondria, EC 4.2.1.17
   pentadecanoylcarnitine [cytosol] <=> pentadecanoylcarnitine [mitochondria]
   Genes: SLC25A20
   Evidence: PMID 14598172

258. Transport into the Mitochondria (Carnitine), EC 2.4.99.7
   (6Z,9Z,12Z,15Z)-octadecatetraenoylcarnitine [cytosol] <=> (6Z,9Z,12Z,15Z)-octadecatetraenoylcarnitine [mitochondria]
   Genes: SLC25A20

259. Transport into the Mitochondria (Carnitine)
   (9Z,12Z,15Z,18Z,21Z)-tetracosapentaenoylcarnitine [cytosol] <=> (9Z,12Z,15Z,18Z,21Z)-tetracosapentaenoylcarnitine [mitochondria]
   Genes: SLC25A20

260. Transport into the Mitochondria (Carnitine), EC 3.6.1.15
   (6Z,9Z,12Z,15Z,18Z)-tetracosapentaenoylcarnitine [cytosol] <=> (6Z,9Z,12Z,15Z,18Z)-tetracosapentaenoylcarnitine [mitochondria]
   Genes: SLC25A20

261. Transport into the Mitochondria (Carnitine)
   (9Z,12Z,15Z,18Z)-tetracosatetraenoylcarnitine [cytosol] <=> (9Z,12Z,15Z,18Z)-tetracosatetraenoylcarnitine [mitochondria]
   Genes: SLC25A20

262. Transport into the Mitochondria (Carnitine), EC 1.11.1.7
   (5Z,8Z,11Z,14Z,17Z)-eicosapentaenoylcarnitine [cytosol] <=> (5Z,8Z,11Z,14Z,17Z)-eicosapentaenoylcarnitine [mitochondria]
   Genes: SLC25A20

263. Transport into the Mitochondria (Carnitine), EC 2.7.1.28
   tetradecenoylcarnitine(5) [cytosol] <=> tetradecenoylcarnitine(5) [mitochondria]
   Genes: SLC25A20

264. Palmitoyl Coenzyme A:L-Carnitine O-Palmitoyltransferase, EC 2.3.1.21
   L-carnitine + linoleoyl-CoA => CoA + linoleic-carnitine  (peroxisome)
   Genes: CPT1A and CPT2
   Evidence: PMID 1735445, 1988962, 2355017, 6361812, 7892212

265. Long-Chain-Fatty-Acid---Coa Ligase, EC 6.2.1.3
   ATP + CoA + palmitolate => AMP + PPi + (2E)-hexadecenoyl-CoA  (endoplasmic reticulum)
   Genes: ACSL4 or ACSL3 or ACSBG2 or SLC27A2 or ACSL1 or ACSL6 or ACSL5
   Evidence: PMID 8584017 Closed in the default model.

266. Long-Chain-Fatty-Acid---Coa Ligase, EC 6.2.1.3
   ATP + CoA + palmitolate => AMP + PPi + (2E)-hexadecenoyl-CoA  (cytosol)
   Genes: ACSL4 or ACSL3 or ACSBG2 or SLC27A2 or ACSL1 or ACSL6 or ACSL5
   Evidence: PMID 8584017

267. Long-Chain-Fatty-Acid---Coa Ligase, EC 6.2.1.3
   ATP + CoA + 8 H+ + stearidonic acid => AMP + PPi + stearoyl-CoA  (endoplasmic reticulum)
   Genes: ACSL4 or ACSL3 or ACSBG2 or SLC27A2 or ACSL1 or ACSL6 or ACSL5
   Evidence: PMID 8584017

268. Long-Chain-Fatty-Acid---Coa Ligase, EC 6.2.1.3
   ATP + CoA + linolenate => AMP + gamma-linolenoyl-CoA + PPi  (endoplasmic reticulum)
   Genes: ACSL4 or ACSL3 or ACSBG2 or SLC27A2 or ACSL1 or ACSL6 or ACSL5
   Evidence: PMID 8584017 Closed in the default model.

269. Long-Chain-Acyl Coenzyme A Dehydrogenase, EC 2.3.1.86
   3-oxooleoyl-CoA + CoA => acetyl-CoA + palmitoleoyl-CoA  (mitochondria)
   Genes: (HADHB and ACAA2) or (ACAA1 and HADHB)

270. RE1516X, EC 1.3.99.13
   FAD + linoleoyl-CoA => FADH2 + trans,cis,cis-2,9,12-octadecatrienoyl-CoA  (peroxisome)
   Genes: ACOX3 or ACOX1
   Evidence: PMID 10407780, 11356167, 8973539 Closed in the default model.

271. RE1517X, EC 1.3.99.13
   cis,cis-palmito-7,10-dienoyl-CoA + FAD => FADH2 + trans,cis,cis-2,7,10-hexadecatrienoyl-CoA  (peroxisome)
   Genes: ACOX3 or ACOX1
   Evidence: PMID 10407780, 11356167, 8973539 Closed in the default model.

272. RE1518X, EC 1.3.99.13
   cis,cis-myristo-5,8-dienoyl-CoA + FAD <=> FADH2 + trans-2-cis,cis-5,8-tetradecatrienoyl-CoA  (peroxisome)
   Genes: ACOX3 or ACOX1
   Evidence: PMID 10407780, 11356167, 8973539

273. Long-Chain-Fatty-Acid- Coenzyme A Ligase, EC 6.2.1.3
   ATP + CoA + palmitolate => AMP + palmitoleoyl-CoA + PPi  (mitochondria)
   Genes: ACSL4 or ACSL3 or ACSL1 or ACSL6 or ACSL5
   Evidence: PMID 10479480, 9784915 Closed in the default model.

274. RE2913X, EC 1.3.99.3
   FAD + palmitoleoyl-CoA => FADH2 + trans,cis-hexadeca-2,9-dienoyl-CoA  (peroxisome)
   Genes: ACOX3 or ACOX1
   Evidence: PMID 1047780, 11135616, 8973539 Closed in the default model.

275. RE2914X, EC 1.3.99.3
   (7Z)-tetradecenoyl-CoA + FAD => FADH2 + trans,cis-myristo-2,7-dienoyl-CoA  (peroxisome)
   Genes: ACOX3 or ACOX1
   Evidence: PMID 1047780, 11135616, 8973539 Closed in the default model.

276. Acyl Coenzyme A Oxidase, EC 1.3.3.6
   cis,cis-myristo-5,8-dienoyl-CoA + O2 => H2O2 + trans-2-cis,cis-5,8-tetradecatrienoyl-CoA  (mitochondria)
   Genes: ACOX1
   Evidence: PMID 10407780, 7775433 Closed in the default model.

277. Dodecenoyl Coenzyme A Isomerase, EC 5.3.3.8
   trans-2-cis,cis-5,8-tetradecatrienoyl-CoA <=> (3E,5Z,8Z)-Tetradecatrienoyl Coenzyme A  (mitochondria)
   Genes: EHHADH or ECI1 or ECI2
   Evidence: PMID 10407780, 7775433

278. RE3000M, EC 2.3.1.16
   (3E,5Z,8Z)-Tetradecatrienoyl Coenzyme A <=> Trans-2-Cis,Cis-4,8-Tetradecatrienoyl Coenzyme A  (mitochondria)
   Genes: ECH1
   Evidence: PMID 10407780, 7775433

279. 2,4-Dienoyl Coenzyme A Reductase (NADPH), EC 1.3.1.34
   H+ + NADPH + Trans-2-Cis,Cis-4,8-Tetradecatrienoyl Coenzyme A <=> NADP+ + Trans-3-Cis-8-Tetradecadienoyl Coenzyme A  (mitochondria)
   Genes: DECR1
   Evidence: PMID 10407780, 7775433

280. Dodecenoyl Coenzyme A Isomerase, EC 5.3.3.8
   Trans-2-Cis-8-Tetradecadienoyl Coenzyme A <=> Trans-3-Cis-8-Tetradecadienoyl Coenzyme A  (mitochondria)
   Genes: EHHADH or ECI1 or ECI2
   Evidence: PMID 10407780, 7775433

281. Enoyl Coenzyme A Hydratase, EC 4.2.1.17
   H2O + Trans-2-Cis-8-Tetradecadienoyl Coenzyme A <=> (3S)-3-Hydroxy-Cis-8-Tetradecenoyl Coenzyme A  (mitochondria)
   Genes: HADHA or EHHADH or ECHS1 or HADHB
   Evidence: PMID 10407780, 7775433

282. 3-Hydroxyacyl Coenzyme A Dehydrogenase, EC 1.1.1.35
   NAD+ + (3S)-3-Hydroxy-Cis-8-Tetradecenoyl Coenzyme A <=> H+ + NADH + 3-Oxo-Cis-8-Tetradecenoyl Coenzyme A  (mitochondria)
   Genes: HSD17B10 or EHHADH or HSD17B4 or HADH
   Evidence: PMID 10407780, 7775433

283. Phytanate- Coenzyme A Ligase, EC 6.2.1.24
   ATP + CoA + phytanic acid <=> AMP + PPi + 3(S)-Phytanoyl Coenzyme A  (peroxisome)
   Genes: SLC27A2
   Evidence: PMID 11356164

284. Phytanoyl Coenzyme A Dioxygenase, EC 1.14.11.18
   AKG + O2 + 3(S)-Phytanoyl Coenzyme A => CO2 + succinate + 3(S)-2-Hydroxyphytanoyl Coenzyme A  (peroxisome)
   Genes: PHYH
   Evidence: PMID 8954107

285. RE3072X, EC 1.2.1.3
   3(S)-2-Hydroxyphytanoyl Coenzyme A <=> 2(S)-pristanal + formyl-CoA  (peroxisome)
   Genes: HACL1
   Evidence: PMID 10468558

286. Long-Chain-Aldehyde Dehydrogenase, EC 1.2.1.48
   2(S)-pristanal + H2O + NAD+ <=> 2 H+ + NADH + pristanic acid  (peroxisome)
   Evidence: PMID 11356164, 9662422

287. Long-Chain-Fatty-Acid- Coenzyme A Ligase, EC 6.2.1.3
   ATP + CoA + pristanic acid => (2S)-pristanoyl-CoA + AMP + PPi  (peroxisome)
   Genes: ACSL4 or ACSL3 or SLC27A2 or ACSL1 or ACSL6 or ACSL5
   Evidence: PMID 11060359, 11356164 Closed in the default model.

288. Fatty Acid Activation (C15), Peroxisomal
   ATP + CoA + pristanic acid => AMP + PPi + Pristanoyl Coenzyme A  (peroxisome)
   Genes: SLC27A2
   Evidence: PMID 11591435, 10198260 Closed in the default model.

289. Peroxisomal Lumped Long Chain Fatty Acid Oxidation, EC 3.1.4.17
   3 CoA + 3 H2O + 3 NAD+ + 2 O2 + Pristanoyl Coenzyme A => acetyl-CoA + 5 H+ + 2 H2O2 + 3 NADH + 2 propanoyl-CoA + 4,8-Dimethylnonanoyl Coenzyme A  (peroxisome)
   Genes: ACAA1 and ACOX3 and EHHADH and HSD17B4
   Evidence: PMID 11591435, 12814641, 15599942, 1679347, 7487879, 8188243

290. Carnitine Dimethyl Nonanoyl Transferase, Revsible, Peroxisomal, EC 2.3.1.7
   L-carnitine + 4,8-Dimethylnonanoyl Coenzyme A <=> CoA + 4,8-dimethylnonanoylcarnitine  (peroxisome)
   Genes: CROT or CRAT
   Evidence: PMID 15464416, 7829107

291. Peroxisomal Acyl Coenzyme A Thioesterase
   H2O + Pristanoyl Coenzyme A => CoA + H+ + pristanic acid  (peroxisome)
   Genes: ACOT2
   Evidence: PMID 10944470 Closed in the default model.

292. Fatty Acid Beta Oxidation (C15Br->C13Br), Peroxisomal
   CoA + H2O + NAD+ + O2 + Pristanoyl Coenzyme A => 4,8,12-trimethyltridecanoyl-CoA + H+ + H2O2 + NADH + propanoyl-CoA  (peroxisome)
   Genes: ACAA1 and ACOX3 and EHHADH and HSD17B4
   Evidence: PMID 11591435

293. Fatty Acid Beta Oxidation (C13Br->C11Br), Peroxisomal
   4,8,12-trimethyltridecanoyl-CoA + CoA + H2O + NAD+ + O2 => acetyl-CoA + H+ + H2O2 + NADH + 2,6,10-Trimethyl Undecanoyl Coenzyme A  (peroxisome)
   Genes: ACAA1 and ACOX3 and EHHADH and HSD17B4
   Evidence: PMID 11591435

294. Fatty Acid Beta Oxidation (C11Br->C9Br), Peroxisomal
   CoA + H2O + NAD+ + O2 + 2,6,10-Trimethyl Undecanoyl Coenzyme A => H+ + H2O2 + NADH + propanoyl-CoA + 4,8-Dimethylnonanoyl Coenzyme A  (peroxisome)
   Genes: ACAA1 and ACOX3 and EHHADH and HSD17B4
   Evidence: PMID 11591435

295. RE3110R, EC 3.3.2.9
   (6Z,9Z,12Z,15Z)-octadecatetraenoyl-CoA + H+ + malonyl-CoA => CO2 + CoA + 3-keto-eicosa-8,11,14,17-all-cis-tetraenoyl-CoA  (endoplasmic reticulum)
   Genes: ELOVL5 or ELOVL1 or ELOVL6 or ELOVL2
   Evidence: PMID 10970790 Closed in the default model.

296. RE3112R, EC 3.1.3.59
   H+ + NADPH + 3-keto-eicosa-8,11,14,17-all-cis-tetraenoyl-CoA => NADP+ + 3(S)-hydroxy-all-cis-8,11,14,17-eicosatetraenoyl-CoA  (endoplasmic reticulum)
   Genes: ELOVL1
   Evidence: PMID 10970790 Closed in the default model.

297. RE3113R
   3(S)-hydroxy-all-cis-8,11,14,17-eicosatetraenoyl-CoA => H2O + eicosa-(2E,8Z,11Z,14Z,17Z)-pentaenoyl-CoA  (endoplasmic reticulum)
   Genes: ELOVL1
   Evidence: PMID 10970790 Closed in the default model.

298. RE3106R
   H+ + NADPH + eicosa-(2E,8Z,11Z,14Z,17Z)-pentaenoyl-CoA => (8Z,11Z,14Z,17Z)-eicosatetraenoyl-CoA + NADP+  (endoplasmic reticulum)
   Genes: ELOVL1
   Evidence: PMID 10970790 Closed in the default model.

299. RE3170R
   (8Z,11Z,14Z,17Z)-eicosatetraenoyl-CoA + H+ + malonyl-CoA => CO2 + CoA + 3-oxo-docosa-10,13,16,19-all-cis-tetraenoyl-CoA  (endoplasmic reticulum)
   Genes: ELOVL5 or ELOVL1 or ELOVL6 or ELOVL2
   Evidence: PMID 10970790 Closed in the default model.

300. RE3171R, EC 6.2.1.3
   H+ + NADPH + 3-oxo-docosa-10,13,16,19-all-cis-tetraenoyl-CoA => NADP+ + 3(S)-hydroxy-docosa-10,13,16,19-all-cis-tetraenoyl-CoA  (endoplasmic reticulum)
   Genes: ELOVL1
   Evidence: PMID 10970790 Closed in the default model.

301. RE3172R
   3(S)-hydroxy-docosa-10,13,16,19-all-cis-tetraenoyl-CoA => H2O + trans,cis,cis,cis,cis-2,10,13,16,19-docosapentaenoyl-CoA  (endoplasmic reticulum)
   Genes: ELOVL1
   Evidence: PMID 10970790 Closed in the default model.

302. RE3169R, EC 1.1.1.35
   H+ + NADPH + trans,cis,cis,cis,cis-2,10,13,16,19-docosapentaenoyl-CoA => 10,13,16,19-docosatetraenoyl-CoA + NADP+  (endoplasmic reticulum)
   Genes: ELOVL1
   Evidence: PMID 10970790 Closed in the default model.

303. RE3174R
   10,13,16,19-docosatetraenoyl-CoA + H+ + malonyl-CoA => CO2 + CoA + 3-oxo-tetracosa-12,15,18,21-all-cis-tetraenoyl-CoA  (endoplasmic reticulum)
   Genes: ELOVL5 or ELOVL1 or ELOVL6 or ELOVL2
   Evidence: PMID 10970790 Closed in the default model.

304. RE3175R
   H+ + NADPH + 3-oxo-tetracosa-12,15,18,21-all-cis-tetraenoyl-CoA => NADP+ + 3(S)-hydroxy-tetracosa-12,15,18,21-all-cis-tetraenoyl-CoA  (endoplasmic reticulum)
   Genes: ELOVL1
   Evidence: PMID 10970790 Closed in the default model.

305. RE3176R
   3(S)-hydroxy-tetracosa-12,15,18,21-all-cis-tetraenoyl-CoA => H2O + trans,cis,cis,cis,cis-2,12,15,18,21-tetracosapentaenoyl-CoA  (endoplasmic reticulum)
   Genes: ELOVL1
   Evidence: PMID 10970790 Closed in the default model.

306. RE3173R
   H+ + NADPH + trans,cis,cis,cis,cis-2,12,15,18,21-tetracosapentaenoyl-CoA => 12,15,18,21-tetracosatetraenoyl-CoA + NADP+  (endoplasmic reticulum)
   Genes: ELOVL1
   Evidence: PMID 10970790 Closed in the default model.

Subsystem: Fatty acid oxidation